# Cardiolipin Biosynthesis CL(18:0/20:2(11Z,14Z)/20:5(5Z,8Z,11Z,14Z,17Z)/18:0) (SMP0651031)

Organism: Rattus norvegicus
Category: Metabolite Pathway / Metabolic
Propagated by homology from SMP0213124

## Description
Cardiolipin (CL) is an important component of the inner mitochondrial membrane where it constitutes about 20% of the total lipid composition. It is essential for the optimal function of numerous enzymes that are involved in mitochondrial energy metabolism (Wikipedia). Cardiolipin biosynthesis occurs mainly in the mitochondria, but there also exists an alternative synthesis route for CDP-diacylglycerol that takes place in the endoplasmic reticulum. This second route may supplement this pathway. All membrane-localized enzymes are coloured dark green in the image. First, dihydroxyacetone phosphate (or glycerone phosphate) from glycolysis is used by the cytosolic enzyme glycerol-3-phosphate dehydrogenase [NAD(+)] to synthesize sn-glycerol 3-phosphate. Second, the mitochondrial outer membrane enzyme glycerol-3-phosphate acyltransferase esterifies an acyl-group to the sn-1 position of sn-glycerol 3-phosphate to form 1-acyl-sn-glycerol 3-phosphate (lysophosphatidic acid or LPA). Third, the enzyme 1-acyl-sn-glycerol-3-phosphate acyltransferase converts LPA into phosphatidic acid (PA or 1,2-diacyl-sn-glycerol 3-phosphate) by esterifying an acyl-group to the sn-2 position of the glycerol backbone. PA is then transferred to the inner mitochondrial membrane to continue cardiolipin synthesis. Fourth, magnesium-dependent phosphatidate cytidylyltransferase catalyzes the conversion of PA into CDP-diacylglycerol. Fifth, CDP-diacylglycerol--glycerol-3-phosphate 3-phosphatidyltransferase synthesizes phosphatidylglycerophosphate (PGP). Sixth, phosphatidylglycerophosphatase and protein-tyrosine phosphatase dephosphorylates PGP to form phosphatidylglycerol (PG). Last, cardiolipin synthase catalyzes the synthesis of cardiolipin by transferring a phosphatidyl group from a second CDP-diacylglycerol to PG. It requires a divalent metal cation cofactor.

## References
PMID 15057822, PMID 22673903, PMID 15489334, PMID 15632090